AGORA2 Bacteroides sp 4 3 47FAA: Lipopolysaccharide biosynthesis
Organism: Bacteroides sp 4 3 47FAA
30 reactions and 10 genes.

1. 3-deoxy-D-manno-octulosonic-acid 8-phosphate synthease, reversible (KDOPSr), EC 2.5.1.55
   D-Arabinose 5-phosphate + Water + Phosphoenolpyruvate <=> 3-Deoxy-D-manno-octulosonate 8-phosphate + hydrogenphosphate  (cytosol)
   Genes: 457394.3.peg.2758
   MetaNetX MNXR3176

2. 3-deoxy-manno-octulosonate-8-phosphatase (KDOPP), EC 3.1.3.45
   Water + 3-Deoxy-D-manno-octulosonate 8-phosphate => 3-Deoxy-D-manno-2-octulosonate + hydrogenphosphate  (cytosol)
   Genes: 457394.3.peg.4280
   MetaNetX MNXR3175

3. 3-deoxy-manno-octulosonate cytidylyltransferase (KDOCT2), EC 2.7.7.38
   CTP + 3-Deoxy-D-manno-2-octulosonate => CMP-3-deoxy-D-manno-octulosonate + Diphosphate  (cytosol)
   Genes: 457394.3.peg.1282
   MetaNetX MNXR69298

4. 3-deoxy-D-manno-octulosonic acid transferase (CDOSKT), EC 2.4.99.13
   CMP-3-deoxy-D-manno-octulosonate + KDO-lipid IV(A) <=> CMP + proton + KDO(2)-lipid IV(A)  (cytosol)
   Genes: 457394.3.peg.2221
   MetaNetX MNXR3620

5. Endotoxin Synthesis (lauroyl transferase) (EDTXS1), EC 2.3.1.-
   Dodecanoyl-ACP (n-C12:0ACP) + KDO(2)-lipid IV(A) => acyl carrier protein + KDO(2)-lipid IV(A) with laurate  (cytosol)
   Genes: 457394.3.peg.137
   MetaNetX MNXR37169

6. Endotoxin Synthesis (myristoyl transferase) (EDTXS2), EC 2.3.1.-
   KDO(2)-lipid IV(A) with laurate + Myristoyl-ACP (n-C14:0ACP) => acyl carrier protein + KDO(2)-lipid (A)  (cytosol)
   MetaNetX MNXR26675

7. heptosyltransferase I (LPS core synthesis) (HEPT1), EC 2.4.1.-
   ADP-L-glycero-D-manno-heptose + KDO(2)-lipid (A) => ADP + proton + heptosyl-kdo2-lipidA  (cytosol)
   MetaNetX MNXR2941

8. heptosyltransferase II (LPS core synthesis) (HEPT2), EC 2.4.1.-
   ADP-L-glycero-D-manno-heptose + heptosyl-kdo2-lipidA => ADP + proton + heptosyl-heptosyl-kdo2-lipidA  (cytosol)
   MetaNetX MNXR2942

9. LPS heptose kinase I (LPS core synthesis) (HEPK1), EC 2.7.1.166
   ATP + heptosyl-heptosyl-kdo2-lipidA => ADP + proton + phospho-heptosyl-heptosyl-kdo2-lipidA  (cytosol)
   MetaNetX MNXR69227

10. heptosyltransferase III (LPS core synthesis) (HEPT3), EC 2.4.1.-
   ADP-L-glycero-D-manno-heptose + phospho-heptosyl-heptosyl-kdo2-lipidA => ADP + proton + heptosyl-phospho-heptosyl-heptosyl-kdo2-lipidA  (cytosol)
   MetaNetX MNXR83108

11. LPS heptose kinase II (LPS core synthesis) (HEPK2), EC 2.7.1.167
   ATP + heptosyl-phospho-heptosyl-heptosyl-kdo2-lipidA => ADP + proton + phospho-heptosyl-phospho-heptosyl-heptosyl-kdo2-lipidA  (cytosol)
   MetaNetX MNXR69228

12. 3-deoxy-D-manno-octulosonic acid transferase III (LPS core biosynthesis) (MOAT3C), EC 2.4.99.12
   CMP-3-deoxy-D-manno-octulosonate + phospho-heptosyl-phospho-heptosyl-heptosyl-kdo2-lipidA => CMP + proton + kdo-phospho-heptosyl-phospho-heptosyl-heptosyl-kdo2-lipidA  (cytosol)
   MetaNetX MNXR69478

13. rhamnosyltransferase I (LPS core biosynthesis) (RHAT1), EC 2.4.1.-
   dTDP-L-rhamnose + kdo-phospho-heptosyl-phospho-heptosyl-heptosyl-kdo2-lipidA => dTDP + proton + inner core oligosaccharide lipid A (E coli)  (cytosol)
   MetaNetX MNXR94267

14. glucosyltransferase I (LPS core synthesis) (GLCTR1), EC 2.4.1.-
   inner core oligosaccharide lipid A (E coli) + UDPglucose => glucosyl-inner core oligosaccharide lipid A + proton + UDP  (cytosol)
   MetaNetX MNXR94192

15. galactosyltransferase I (LPS core synthesis) (GALT1), EC 2.4.1.-
   glucosyl-inner core oligosaccharide lipid A + UDPglucose => galactosyl-glucosyl-inner core oligosaccharide lipid A + proton + UDP  (cytosol)
   MetaNetX MNXR69104

16. glucosyltransferase II (LPS core synthesis) (GLCTR2), EC 2.4.1.-
   galactosyl-glucosyl-inner core oligosaccharide lipid A + UDPglucose => glucosyl-galactosyl-glucosyl-inner core oligosaccharide lipid A + proton + UDP  (cytosol)
   MetaNetX MNXR69158

17. glucosyltransferase III (LPS core synthesis) (GLCTR3), EC 2.4.1.-
   glucosyl-galactosyl-glucosyl-inner core oligosaccharide lipid A + UDPglucose => glucosyl-glucosyl-galactosyl-glucosyl-inner core oligosaccharide lipid A + proton + UDP  (cytosol)
   MetaNetX MNXR69159

18. heptosyltransferase IV (LPS core synthesis) (HEPT4), EC 2.4.1.56
   ADP-L-glycero-D-manno-heptose + glucosyl-glucosyl-galactosyl-glucosyl-inner core oligosaccharide lipid A => ADP + core oligosaccharide lipid A + proton  (cytosol)
   MetaNetX MNXR83109

19. 3-deoxy-D-manno-octulosonic acid transferase (MOAT), EC 2.4.99.12
   CMP-3-deoxy-D-manno-octulosonate + 2,3,23-Tetrakis(beta-hydroxymyristoyl)-D-glucosaminyl-1,6-beta-D-glucosamine 1,4-bisphosphate => CMP + proton + KDO-lipid IV(A)  (cytosol)
   Genes: 457394.3.peg.2221
   MetaNetX MNXR3619

20. sedoheptulose 7-phosphate isomerase (reversible) (S7PIr), EC 5.3.1.-
   Sedoheptulose 7-phosphate <=> D-Glycero-D-manno-heptose 7-phosphate  (cytosol)
   MetaNetX MNXR19002

21. D-glycero-D-manno-heptose 7-phosphate kinase (GMHEPK), EC 2.7.1.167, 2.7.7.70
   ATP + D-Glycero-D-manno-heptose 7-phosphate => ADP + D-Glycero-D-manno-heptose 1,7-bisphosphate + proton  (cytosol)
   MetaNetX MNXR58824

22. D-glycero-D-manno-heptose 1,7-bisphosphate phosphatase (GMHEPPA), EC 3.1.3.82, 3.1.3.83
   D-Glycero-D-manno-heptose 1,7-bisphosphate + Water => D-Glycero-D-manno-heptose 1-phosphate + hydrogenphosphate  (cytosol)
   MetaNetX MNXR2786

23. D-glycero-D-manno-hepose 1-phosphate adenyltransferase (GMHEPAT), EC 2.7.1.167, 2.7.7.70
   ATP + D-Glycero-D-manno-heptose 1-phosphate + proton => ADP-D-glycero-D-manno-heptose + Diphosphate  (cytosol)
   MetaNetX MNXR74523

24. ADP-D-glycero-D-manno-heptose epimerase (AGMHE), EC 5.1.3.20
   ADP-D-glycero-D-manno-heptose => ADP-L-glycero-D-manno-heptose  (cytosol)
   MetaNetX MNXR74422

25. dTDP-4-dehydrorhamnose reductase, reversible (TDPDRRr), EC 1.1.1.133
   dTDP-4-dehydro-6-deoxy-L-mannose(2-) + proton + Nicotinamide adenine dinucleotide phosphate - reduced <=> dTDP-L-rhamnose + Nicotinamide adenine dinucleotide phosphate  (cytosol)
   Genes: 457394.3.peg.1478
   MetaNetX MNXR69950

26. UDP-3-O-acetylglucosamine deacetylase (UHGADA), EC 3.5.1.108
   Water + UDP-3-O-(3-hydroxytetradecanoyl)-N-acetylglucosamine => Acetate + UDP-3-O-(3-hydroxytetradecanoyl)-D-glucosamine  (cytosol)
   MetaNetX MNXR56025

27. UDP-3-O-(3-hydroxymyristoyl)glucosamine acyltransferase (U23GAAT), EC 2.3.1.191
   (R)-3-Hydroxytetradecanoyl-[acyl-carrier protein] + UDP-3-O-(3-hydroxytetradecanoyl)-D-glucosamine => acyl carrier protein + proton + UDP-2,3-bis(3-hydroxytetradecanoyl)glucosamine  (cytosol)
   Genes: 457394.3.peg.1500
   MetaNetX MNXR38093

28. Lipid A disaccaride synthase (LPADSS), EC 2.4.1.182
   2,3-Bis(3-hydroxytetradecanoyl)-beta-D-glucosaminyl 1-phosphate + UDP-2,3-bis(3-hydroxytetradecanoyl)glucosamine => proton + Lipid A Disaccharide + UDP  (cytosol)
   Genes: 457394.3.peg.2118
   MetaNetX MNXR55674

29. Tetraacyldisaccharide 4kinase (TDSK), EC 2.7.1.130
   ATP + Lipid A Disaccharide => ADP + proton + 2,3,23-Tetrakis(beta-hydroxymyristoyl)-D-glucosaminyl-1,6-beta-D-glucosamine 1,4-bisphosphate  (cytosol)
   Genes: 457394.3.peg.2192
   MetaNetX MNXR5010

30. UDP-sugar hydrolase (USHD), EC 3.6.1.45
   Water + UDP-2,3-bis(3-hydroxytetradecanoyl)glucosamine => 2 proton + 2,3-Bis(3-hydroxytetradecanoyl)-beta-D-glucosaminyl 1-phosphate + UMP  (cytosol)
   Genes: 457394.3.peg.1697
   MetaNetX MNXR5314

Genes: 457394.3.peg.2221, 457394.3.peg.137, 457394.3.peg.1282, 457394.3.peg.4280, 457394.3.peg.2758, 457394.3.peg.2118, 457394.3.peg.1478, 457394.3.peg.2192, 457394.3.peg.1500, 457394.3.peg.1697